One subsystem of SRR9205813.asm1 (Gibbons-Lab/2021_microbiome_course_data), a genome-scale metabolic model of an organism or community that the file does not name: 17 reactions and 19 genes.
The model file names no subsystems; reactions are grouped by the subsystem or pathway that their identifiers have in BiGG, VMH, KEGG or MetaCyc, so a group may be only a fragment of its pathway.

reaction | equation | compartment | EC | gene rule | PMID
Alkaline phosphatase  Dihydroneopterin | 2-Amino-4-hydroxy-6-(erythro-1,2,3-trihydroxypropyl)dihydropteridine triphosphate + 3 H2O => Dihydroneopterin + 2 H+ + 3 Phosphate | cytosol | 3.1.3.1 | k141_38_83 or k141_73_8 | -
Folate reductase | Folate + Nicotinamide adenine dinucleotide phosphate - reduced + H+ => 7,8-Dihydrofolate + Nicotinamide adenine dinucleotide phosphate | cytosol | 1.5.1.3 | k141_62_270 | -
Formimidoyltransferase cyclodeaminase reversible | 5-Formiminotetrahydrofolate + 2 H+ => 5,10-Methenyltetrahydrofolate + Ammonium | cytosol | 4.3.1.4 | k141_67_13 | -
Methenyltetrahydrofolate cyclohydrolase | H2O + 5,10-Methenyltetrahydrofolate <=> 10-Formyltetrahydrofolate + H+ | cytosol | 1.5.1.15, 3.5.4.9 | k141_22_76 or k141_67_11 or k141_73_509 | -
Methenyltetrahydrofolate cyclohydrolase | H2O + 5,10-Methenyltetrahydrofolate => 10-Formyltetrahydrofolate + H+ | cytosol | 1.5.1.15, 3.5.4.9 | k141_22_76 | -
Methylenetetrahydrofolate dehydrogenase (NADP) | 5,10-Methylenetetrahydrofolate + Nicotinamide adenine dinucleotide phosphate <=> 5,10-Methenyltetrahydrofolate + Nicotinamide adenine dinucleotide phosphate - reduced | cytosol | 1.5.1.5 | k141_22_76 or k141_73_509 | -
Tetrahydrofolate aminomethyltransferase | H2O + 5,10-Methenyltetrahydrofolate => 5-Formyltetrahydrofolate + H+ | cytosol | 2.1.2.10 | k141_73_512 | -
Aminomethyltransferase | 5-Formyltetrahydrofolate + H+ => H2O + 5,10-Methenyltetrahydrofolate | cytosol | 2.1.2.10 | k141_0_162 | -
5 formethyltetrahydrofolate cyclo ligase | 5-Formyltetrahydrofolate + ATP => ADP + 5,10-Methenyltetrahydrofolate + Phosphate | cytosol | 6.3.3.2 | k141_20_142 | -
5-Formyltetrahydrofolate | 5-Formyltetrahydrofolate + L-Glutamate => N-Formyl-L-glutamate + 5,6,7,8-Tetrahydrofolate | cytosol | 2.1.2.5 | k141_67_13 | -
Formate-tetrahydrofolate ligase | ATP + Formate + 5,6,7,8-Tetrahydrofolate => 10-Formyltetrahydrofolate + ADP + Phosphate | cytosol | 6.3.4.3 | k141_22_76 or k141_73_509 | -
Glycine Cleavage System | Glycine + Nicotinamide adenine dinucleotide + 5,6,7,8-Tetrahydrofolate => CO2 + 5,10-Methylenetetrahydrofolate + Nicotinamide adenine dinucleotide - reduced + Ammonium | cytosol | 1.4.4.2, 1.8.1.4, 2.1.2.10 | k141_80_29 or (k141_0_162 and k141_15_66 and k141_73_302 and k141_80_29) or (k141_0_162 and k141_16_13 and k141_73_302 and k141_80_29) | -
Methylenetetrahydrofolate dehydrogenase  NAD | 5,10-Methylenetetrahydrofolate + Nicotinamide adenine dinucleotide => 5,10-Methenyltetrahydrofolate + Nicotinamide adenine dinucleotide - reduced | cytosol | 1.5.1.15 | k141_22_76 | -
5,10-methylenetetrahydrofolate reductase (NADH) | 2 H+ + 5,10-Methylenetetrahydrofolate + Nicotinamide adenine dinucleotide - reduced => 5-Methyltetrahydrofolate + Nicotinamide adenine dinucleotide | cytosol | 1.5.1.20 | k141_13_2 | -
5 10 methylenetetrahydrofolatereductase  NADPH | 2 H+ + 5,10-Methylenetetrahydrofolate + Nicotinamide adenine dinucleotide phosphate - reduced => 5-Methyltetrahydrofolate + Nicotinamide adenine dinucleotide phosphate | cytosol | 1.5.1.20 | k141_13_2 or k141_22_97 | -
2-amino-4-hydroxy-6-hydroxymethyldihydropteridine diphosphokinase | 2 Amino 4 hydroxy 6 hydroxymethyl 7 8 dihydropteridine + ATP => 2 Amino 4 hydroxy 6 hydroxymethyl 7 8 dihydropteridine diphosphate + AMP + H+ | cytosol | - | k141_23_20 or k141_38_107 or k141_75_15 | -
Dihydropteroate synthase | 2 Amino 4 hydroxy 6 hydroxymethyl 7 8 dihydropteridine diphosphate + 4-Aminobenzoate => Dihydropteroate + Diphosphate | cytosol | 2.5.1.15 | k141_38_107 | -

Genes: k141_38_83, k141_73_8, k141_38_107, k141_62_270, k141_0_162, k141_67_13, k141_20_142, k141_22_76, k141_73_509, k141_80_29, k141_15_66, k141_73_302, k141_16_13, k141_23_20, k141_75_15, k141_67_11, k141_13_2, k141_22_97, k141_73_512

Subsystem: Folate Metabolism